A KEGG organism pathway
Organism: Mucilaginibacter gotjawali (Prokaryotes > Bacteria > Bacteroidota > Mucilaginibacter)
Derived from the reference map by orthology, which does not show that the pathway is active here.

[Reaction sequence 1]
1. Acetyl-[acyl-carrier protein] + Malonyl-[acyl-carrier protein] => Acetoacetyl-[acp]. Acetyl-[acyl-carrier protein] + Malonyl-[acyl-carrier protein] <=> Acetoacetyl-[acp] + CO2 + Acyl-carrier protein (R04355, EC 2.3.1.179, 2.3.1.41). Catalysed by 3-oxoacyl-[acyl-carrier-protein] synthase I: fabB (MgSA37_03135); 3-oxoacyl-[acyl-carrier-protein] synthase II: fabF_1 (MgSA37_00070), fabF_4 (MgSA37_02496).
2. Acetoacetyl-[acp] => (3R)-3-Hydroxybutanoyl-[acyl-carrier protein]. (3R)-3-Hydroxybutanoyl-[acyl-carrier protein] + NADP+ <=> Acetoacetyl-[acp] + NADPH + H+ (R04533, EC 1.1.1.100). Catalysed by 3-oxoacyl-[acyl-carrier protein] reductase: gdhI (MgSA37_00659), fabG_1 (MgSA37_01651), fabG_2 (MgSA37_02476), fabG_5 (MgSA37_03132), fabG_7 (MgSA37_03963), fabG_8 (MgSA37_04104).
3. (3R)-3-Hydroxybutanoyl-[acyl-carrier protein] => But-2-enoyl-[acyl-carrier protein]. (3R)-3-Hydroxybutanoyl-[acyl-carrier protein] <=> But-2-enoyl-[acyl-carrier protein] + H2O (R04428, EC 4.2.1.59). Catalysed by 3-hydroxyacyl-[acyl-carrier-protein] dehydratase: MgSA37_02482, MgSA37_02495; UDP-3-O-[3-hydroxymyristoyl] N-acetylglucosamine deacetylase / 3-hydroxyacyl-[acyl-carrier-protein] dehydratase: lpxC (MgSA37_00674).
4. But-2-enoyl-[acyl-carrier protein] => Butyryl-[acp]. Butyryl-[acp] + NAD+ <=> But-2-enoyl-[acyl-carrier protein] + NADH + H+ (R04429, EC 1.3.1.9). Catalysed by enoyl-[acyl-carrier protein] reductase I: fabI_1 (MgSA37_03136), fabI_2 (MgSA37_04287). Alternatively: Butyryl-[acp] + NADP+ <=> But-2-enoyl-[acyl-carrier protein] + NADPH + H+ (R04430, EC 1.3.1.10, 1.3.1.104). Catalysed by enoyl-[acyl-carrier protein] reductase I: fabI_1, fabI_2; enoyl-[acyl-carrier protein] reductase III: fabL (MgSA37_02494).
5. Butyryl-[acp] + Malonyl-[acyl-carrier protein] => 3-Oxohexanoyl-[acp]. Butyryl-[acp] + Malonyl-[acyl-carrier protein] <=> 3-Oxohexanoyl-[acp] + CO2 + Acyl-carrier protein (R04952, EC 2.3.1.179, 2.3.1.41). Catalysed by 3-oxoacyl-[acyl-carrier-protein] synthase I: fabB; 3-oxoacyl-[acyl-carrier-protein] synthase II: fabF_1, fabF_4.
6. 3-Oxohexanoyl-[acp] => (3R)-3-Hydroxyhexanoyl-[acyl-carrier protein]. (3R)-3-Hydroxyhexanoyl-[acyl-carrier protein] + NADP+ <=> 3-Oxohexanoyl-[acp] + NADPH + H+ (R04953, EC 1.1.1.100). Catalysed by 3-oxoacyl-[acyl-carrier protein] reductase: gdhI, fabG_1, fabG_2, fabG_5, fabG_7, fabG_8.
7. (3R)-3-Hydroxyhexanoyl-[acyl-carrier protein] => trans-Hex-2-enoyl-[acp]. (3R)-3-Hydroxyhexanoyl-[acyl-carrier protein] <=> trans-Hex-2-enoyl-[acp] + H2O (R04954, EC 4.2.1.59). Catalysed by 3-hydroxyacyl-[acyl-carrier-protein] dehydratase: MgSA37_02482, MgSA37_02495; UDP-3-O-[3-hydroxymyristoyl] N-acetylglucosamine deacetylase / 3-hydroxyacyl-[acyl-carrier-protein] dehydratase: lpxC.
8. trans-Hex-2-enoyl-[acp] => Hexanoyl-[acp]. Hexanoyl-[acp] + NAD+ <=> trans-Hex-2-enoyl-[acp] + NADH + H+ (R04955, EC 1.3.1.9). Catalysed by enoyl-[acyl-carrier protein] reductase I: fabI_1, fabI_2. Alternatively: Hexanoyl-[acp] + NADP+ <=> trans-Hex-2-enoyl-[acp] + NADPH + H+ (R04956, EC 1.3.1.10, 1.3.1.104). Catalysed by enoyl-[acyl-carrier protein] reductase I: fabI_1, fabI_2; enoyl-[acyl-carrier protein] reductase III: fabL.
9. Hexanoyl-[acp] + Malonyl-[acyl-carrier protein] => 3-Oxooctanoyl-[acp]. Hexanoyl-[acp] + Malonyl-[acyl-carrier protein] <=> 3-Oxooctanoyl-[acp] + CO2 + Acyl-carrier protein (R04957, EC 2.3.1.179, 2.3.1.41). Catalysed by 3-oxoacyl-[acyl-carrier-protein] synthase I: fabB; 3-oxoacyl-[acyl-carrier-protein] synthase II: fabF_1, fabF_4.
10. 3-Oxooctanoyl-[acp] => (3R)-3-Hydroxyoctanoyl-[acyl-carrier protein]. (3R)-3-Hydroxyoctanoyl-[acyl-carrier protein] + NADP+ <=> 3-Oxooctanoyl-[acp] + NADPH + H+ (R04536, EC 1.1.1.100). Catalysed by 3-oxoacyl-[acyl-carrier protein] reductase: gdhI, fabG_1, fabG_2, fabG_5, fabG_7, fabG_8.
11. (3R)-3-Hydroxyoctanoyl-[acyl-carrier protein] => trans-Oct-2-enoyl-[acp]. (3R)-3-Hydroxyoctanoyl-[acyl-carrier protein] <=> trans-Oct-2-enoyl-[acp] + H2O (R04537, EC 4.2.1.59). Catalysed by 3-hydroxyacyl-[acyl-carrier-protein] dehydratase: MgSA37_02482, MgSA37_02495; UDP-3-O-[3-hydroxymyristoyl] N-acetylglucosamine deacetylase / 3-hydroxyacyl-[acyl-carrier-protein] dehydratase: lpxC.
12. trans-Oct-2-enoyl-[acp] => Octanoyl-[acp]. Octanoyl-[acp] + NAD+ <=> trans-Oct-2-enoyl-[acp] + NADH + H+ (R04958, EC 1.3.1.9). Catalysed by enoyl-[acyl-carrier protein] reductase I: fabI_1, fabI_2. Alternatively: Octanoyl-[acp] + NADP+ <=> trans-Oct-2-enoyl-[acp] + NADPH + H+ (R04959, EC 1.3.1.10, 1.3.1.104). Catalysed by enoyl-[acyl-carrier protein] reductase I: fabI_1, fabI_2; enoyl-[acyl-carrier protein] reductase III: fabL.
13. Octanoyl-[acp] + Malonyl-[acyl-carrier protein] => 3-Oxodecanoyl-[acp]. Octanoyl-[acp] + Malonyl-[acyl-carrier protein] <=> 3-Oxodecanoyl-[acp] + CO2 + Acyl-carrier protein (R04960, EC 2.3.1.179, 2.3.1.41). Catalysed by 3-oxoacyl-[acyl-carrier-protein] synthase I: fabB; 3-oxoacyl-[acyl-carrier-protein] synthase II: fabF_1, fabF_4.
14. 3-Oxodecanoyl-[acp] => (3R)-3-Hydroxydecanoyl-[acyl-carrier protein]. (3R)-3-Hydroxydecanoyl-[acyl-carrier protein] + NADP+ <=> 3-Oxodecanoyl-[acp] + NADPH (R04534, EC 1.1.1.100). Catalysed by 3-oxoacyl-[acyl-carrier protein] reductase: gdhI, fabG_1, fabG_2, fabG_5, fabG_7, fabG_8.
15. (3R)-3-Hydroxydecanoyl-[acyl-carrier protein] => trans-Dec-2-enoyl-[acp]. (3R)-3-Hydroxydecanoyl-[acyl-carrier protein] <=> trans-Dec-2-enoyl-[acp] + H2O (R04535, EC 4.2.1.59). Catalysed by 3-hydroxyacyl-[acyl-carrier-protein] dehydratase: MgSA37_02482, MgSA37_02495; UDP-3-O-[3-hydroxymyristoyl] N-acetylglucosamine deacetylase / 3-hydroxyacyl-[acyl-carrier-protein] dehydratase: lpxC.
16. trans-Dec-2-enoyl-[acp] => Decanoyl-[acp]. Decanoyl-[acp] + NAD+ <=> trans-Dec-2-enoyl-[acp] + NADH + H+ (R04961, EC 1.3.1.9). Catalysed by enoyl-[acyl-carrier protein] reductase I: fabI_1, fabI_2. Alternatively: Decanoyl-[acp] + NADP+ <=> trans-Dec-2-enoyl-[acp] + NADPH + H+ (R04962, EC 1.3.1.10, 1.3.1.104). Catalysed by enoyl-[acyl-carrier protein] reductase I: fabI_1, fabI_2; enoyl-[acyl-carrier protein] reductase III: fabL.
17. Decanoyl-[acp] + Malonyl-[acyl-carrier protein] => 3-Oxododecanoyl-[acp]. Decanoyl-[acp] + Malonyl-[acyl-carrier protein] <=> 3-Oxododecanoyl-[acp] + CO2 + Acyl-carrier protein (R04963, EC 2.3.1.179, 2.3.1.41). Catalysed by 3-oxoacyl-[acyl-carrier-protein] synthase I: fabB; 3-oxoacyl-[acyl-carrier-protein] synthase II: fabF_1, fabF_4.
18. 3-Oxododecanoyl-[acp] => (3R)-3-Hydroxydodecanoyl-[acyl-carrier protein]. (3R)-3-Hydroxydodecanoyl-[acyl-carrier protein] + NADP+ <=> 3-Oxododecanoyl-[acp] + NADPH + H+ (R04964, EC 1.1.1.100). Catalysed by 3-oxoacyl-[acyl-carrier protein] reductase: gdhI, fabG_1, fabG_2, fabG_5, fabG_7, fabG_8.
19. (3R)-3-Hydroxydodecanoyl-[acyl-carrier protein] => trans-Dodec-2-enoyl-[acp]. (3R)-3-Hydroxydodecanoyl-[acyl-carrier protein] <=> trans-Dodec-2-enoyl-[acp] + H2O (R04965, EC 4.2.1.59). Catalysed by 3-hydroxyacyl-[acyl-carrier-protein] dehydratase: MgSA37_02482, MgSA37_02495; UDP-3-O-[3-hydroxymyristoyl] N-acetylglucosamine deacetylase / 3-hydroxyacyl-[acyl-carrier-protein] dehydratase: lpxC.
20. trans-Dodec-2-enoyl-[acp] => Dodecanoyl-[acyl-carrier protein]. Dodecanoyl-[acyl-carrier protein] + NAD+ <=> trans-Dodec-2-enoyl-[acp] + NADH + H+ (R04724, EC 1.3.1.9). Catalysed by enoyl-[acyl-carrier protein] reductase I: fabI_1, fabI_2. Alternatively: Dodecanoyl-[acyl-carrier protein] + NADP+ <=> trans-Dodec-2-enoyl-[acp] + NADPH + H+ (R04725, EC 1.3.1.10, 1.3.1.104). Catalysed by enoyl-[acyl-carrier protein] reductase I: fabI_1, fabI_2; enoyl-[acyl-carrier protein] reductase III: fabL.
21. Dodecanoyl-[acyl-carrier protein] + Malonyl-[acyl-carrier protein] => 3-Oxotetradecanoyl-[acp]. Dodecanoyl-[acyl-carrier protein] + Malonyl-[acyl-carrier protein] <=> 3-Oxotetradecanoyl-[acp] + CO2 + Acyl-carrier protein (R04726, EC 2.3.1.179, 2.3.1.41). Catalysed by 3-oxoacyl-[acyl-carrier-protein] synthase I: fabB; 3-oxoacyl-[acyl-carrier-protein] synthase II: fabF_1, fabF_4.
22. 3-Oxotetradecanoyl-[acp] => (3R)-3-Hydroxytetradecanoyl-[acyl-carrier protein]. (3R)-3-Hydroxytetradecanoyl-[acyl-carrier protein] + NADP+ <=> 3-Oxotetradecanoyl-[acp] + NADPH + H+ (R04566, EC 1.1.1.100). Catalysed by 3-oxoacyl-[acyl-carrier protein] reductase: gdhI, fabG_1, fabG_2, fabG_5, fabG_7, fabG_8.
23. (3R)-3-Hydroxytetradecanoyl-[acyl-carrier protein] => trans-Tetradec-2-enoyl-[acp]. (3R)-3-Hydroxytetradecanoyl-[acyl-carrier protein] <=> trans-Tetradec-2-enoyl-[acp] + H2O (R04568, EC 4.2.1.59). Catalysed by 3-hydroxyacyl-[acyl-carrier-protein] dehydratase: MgSA37_02482, MgSA37_02495; UDP-3-O-[3-hydroxymyristoyl] N-acetylglucosamine deacetylase / 3-hydroxyacyl-[acyl-carrier-protein] dehydratase: lpxC.
24. trans-Tetradec-2-enoyl-[acp] => Tetradecanoyl-[acp]. Tetradecanoyl-[acp] + NAD+ <=> trans-Tetradec-2-enoyl-[acp] + NADH + H+ (R04966, EC 1.3.1.9). Catalysed by enoyl-[acyl-carrier protein] reductase I: fabI_1, fabI_2. Alternatively: Tetradecanoyl-[acp] + NADP+ <=> trans-Tetradec-2-enoyl-[acp] + NADPH + H+ (R04967, EC 1.3.1.10, 1.3.1.104). Catalysed by enoyl-[acyl-carrier protein] reductase I: fabI_1, fabI_2; enoyl-[acyl-carrier protein] reductase III: fabL.
25. Tetradecanoyl-[acp] + Malonyl-[acyl-carrier protein] => 3-Oxohexadecanoyl-[acp]. Tetradecanoyl-[acp] + Malonyl-[acyl-carrier protein] <=> 3-Oxohexadecanoyl-[acp] + CO2 + Acyl-carrier protein (R04968, EC 2.3.1.179, 2.3.1.41). Catalysed by 3-oxoacyl-[acyl-carrier-protein] synthase I: fabB; 3-oxoacyl-[acyl-carrier-protein] synthase II: fabF_1, fabF_4.
26. 3-Oxohexadecanoyl-[acp] => (3R)-3-Hydroxypalmitoyl-[acyl-carrier protein]. (3R)-3-Hydroxypalmitoyl-[acyl-carrier protein] + NADP+ <=> 3-Oxohexadecanoyl-[acp] + NADPH + H+ (R04543, EC 1.1.1.100). Catalysed by 3-oxoacyl-[acyl-carrier protein] reductase: gdhI, fabG_1, fabG_2, fabG_5, fabG_7, fabG_8.
27. (3R)-3-Hydroxypalmitoyl-[acyl-carrier protein] => trans-Hexadec-2-enoyl-[acp]. (3R)-3-Hydroxypalmitoyl-[acyl-carrier protein] <=> trans-Hexadec-2-enoyl-[acp] + H2O (R04544, EC 4.2.1.59). Catalysed by 3-hydroxyacyl-[acyl-carrier-protein] dehydratase: MgSA37_02482, MgSA37_02495; UDP-3-O-[3-hydroxymyristoyl] N-acetylglucosamine deacetylase / 3-hydroxyacyl-[acyl-carrier-protein] dehydratase: lpxC.
28. trans-Hexadec-2-enoyl-[acp] => Hexadecanoyl-[acp]. Hexadecanoyl-[acp] + NAD+ <=> trans-Hexadec-2-enoyl-[acp] + NADH + H+ (R04969, EC 1.3.1.9). Catalysed by enoyl-[acyl-carrier protein] reductase I: fabI_1, fabI_2. Alternatively: Hexadecanoyl-[acp] + NADP+ <=> trans-Hexadec-2-enoyl-[acp] + NADPH + H+ (R04970, EC 1.3.1.10, 1.3.1.104). Catalysed by enoyl-[acyl-carrier protein] reductase I: fabI_1, fabI_2; enoyl-[acyl-carrier protein] reductase III: fabL.

[Reaction sequence 2 (genes listed for only part of it)]
1. Acetyl-CoA => Malonyl-CoA. ATP + Acetyl-CoA + HCO3- <=> ADP + Orthophosphate + Malonyl-CoA (R00742, EC 6.4.1.2). Catalysed by acetyl-CoA carboxylase, biotin carboxylase subunit: accC (MgSA37_00314), accA1 (MgSA37_02149); acetyl-CoA carboxylase carboxyl transferase subunit alpha: accA (MgSA37_00983); acetyl-CoA carboxylase carboxyl transferase subunit beta: accD (MgSA37_03460); acetyl-CoA carboxylase biotin carboxyl carrier protein: accB (MgSA37_00313).
2. Malonyl-CoA => Malonyl-[acyl-carrier protein]. Malonyl-CoA + Acyl-carrier protein <=> CoA + Malonyl-[acyl-carrier protein] (R01626, EC 2.3.1.39). Catalysed by [acyl-carrier-protein] S-malonyltransferase: fabD (MgSA37_00264).
3. From the substrate of step 1: Acetyl-CoA => Acetyl-[acyl-carrier protein]. Reaction R01624. No gene is listed for this step.
4. Acetyl-[acyl-carrier protein] + Malonyl-[acyl-carrier protein] => Acetoacetyl-[acp]. Reaction R04355 (fabB, fabF_1, fabF_4), as in step 1 of reaction sequence 1.
* Alternative to steps 3-4: Acetyl-CoA + Malonyl-[acyl-carrier protein] => Acetoacetyl-[acp]. Acetyl-CoA + Malonyl-[acyl-carrier protein] <=> Acetoacetyl-[acp] + CoA + CO2 (R10707, EC 2.3.1.180). Catalysed by 3-oxoacyl-[acyl-carrier-protein] synthase III: fabH_1 (MgSA37_00312), MgSA37_02490.

[Further reactions]
* (S)-3-Hydroxyhexadecanoyl-CoA <=> 3-Oxopalmitoyl-CoA. (S)-3-Hydroxyhexadecanoyl-CoA + NAD+ <=> 3-Oxopalmitoyl-CoA + NADH + H+ (R04737, EC 1.1.1.35). Catalysed by 3-hydroxyacyl-CoA dehydrogenase: fadN (MgSA37_03932).
* 3-Oxopalmitoyl-CoA <=> Tetradecanoyl-CoA + Acetyl-CoA. Tetradecanoyl-CoA + Acetyl-CoA <=> CoA + 3-Oxopalmitoyl-CoA (R03991, EC 2.3.1.16). Catalysed by acetyl-CoA acyltransferase: fadA (MgSA37_03933).
* (S)-3-Hydroxytetradecanoyl-CoA <=> 3-Oxotetradecanoyl-CoA. (S)-3-Hydroxytetradecanoyl-CoA + NAD+ <=> 3-Oxotetradecanoyl-CoA + NADH (R04739, EC 1.1.1.35). Catalysed by 3-hydroxyacyl-CoA dehydrogenase: fadN.
* 3-Oxotetradecanoyl-CoA <=> Lauroyl-CoA + Acetyl-CoA. Lauroyl-CoA + Acetyl-CoA <=> CoA + 3-Oxotetradecanoyl-CoA (R03858, EC 2.3.1.16). Catalysed by acetyl-CoA acyltransferase: fadA.
* (S)-3-Hydroxydodecanoyl-CoA <=> 3-Oxododecanoyl-CoA. (S)-3-Hydroxydodecanoyl-CoA + NAD+ <=> 3-Oxododecanoyl-CoA + NADH + H+ (R04741, EC 1.1.1.35). Catalysed by 3-hydroxyacyl-CoA dehydrogenase: fadN.
* 3-Oxododecanoyl-CoA <=> Decanoyl-CoA + Acetyl-CoA. Decanoyl-CoA + Acetyl-CoA <=> CoA + 3-Oxododecanoyl-CoA (R04742, EC 2.3.1.16). Catalysed by acetyl-CoA acyltransferase: fadA.
* (S)-Hydroxydecanoyl-CoA <=> 3-Oxodecanoyl-CoA. (S)-Hydroxydecanoyl-CoA + NAD+ <=> 3-Oxodecanoyl-CoA + NADH + H+ (R04743, EC 1.1.1.35). Catalysed by 3-hydroxyacyl-CoA dehydrogenase: fadN.
* 3-Oxodecanoyl-CoA <=> Octanoyl-CoA + Acetyl-CoA. Octanoyl-CoA + Acetyl-CoA <=> CoA + 3-Oxodecanoyl-CoA (R03778, EC 2.3.1.16). Catalysed by acetyl-CoA acyltransferase: fadA.
* (S)-3-Hydroxyoctanoyl-CoA <=> 3-Oxooctanoyl-CoA. (S)-3-Hydroxyoctanoyl-CoA + NAD+ <=> 3-Oxooctanoyl-CoA + NADH + H+ (R04745, EC 1.1.1.35). Catalysed by 3-hydroxyacyl-CoA dehydrogenase: fadN.
* 3-Oxooctanoyl-CoA <=> Hexanoyl-CoA + Acetyl-CoA. Hexanoyl-CoA + Acetyl-CoA <=> CoA + 3-Oxooctanoyl-CoA (R04747, EC 2.3.1.16). Catalysed by acetyl-CoA acyltransferase: fadA.
* (S)-Hydroxyhexanoyl-CoA <=> 3-Oxohexanoyl-CoA. (S)-Hydroxyhexanoyl-CoA + NAD+ <=> 3-Oxohexanoyl-CoA + NADH + H+ (R04748, EC 1.1.1.35). Catalysed by 3-hydroxyacyl-CoA dehydrogenase: fadN.
* 3-Oxohexanoyl-CoA <=> Butanoyl-CoA + Acetyl-CoA. Acetyl-CoA + Butanoyl-CoA <=> CoA + 3-Oxohexanoyl-CoA (R01177, EC 2.3.1.16, 2.3.1.9). Catalysed by acetyl-CoA C-acetyltransferase: thlA (MgSA37_02447); acetyl-CoA acyltransferase: fadA.
* (S)-3-Hydroxybutanoyl-CoA <=> Acetoacetyl-CoA. (S)-3-Hydroxybutanoyl-CoA + NAD+ <=> Acetoacetyl-CoA + NADH + H+ (R01975, EC 1.1.1.35). Catalysed by 3-hydroxyacyl-CoA dehydrogenase: fadN.
* Acetoacetyl-CoA <=> Acetyl-CoA. 2 Acetyl-CoA <=> CoA + Acetoacetyl-CoA (R00238, EC 2.3.1.16, 2.3.1.9). Catalysed by acetyl-CoA C-acetyltransferase: thlA; acetyl-CoA acyltransferase: fadA.
* Hexadecanoic acid => Palmitoyl-CoA. ATP + Hexadecanoic acid + CoA <=> AMP + Palmitoyl-CoA + Diphosphate (R01280, EC 6.2.1.3). Catalysed by long-chain-fatty-acid---CoA ligase: MgSA37_02094, lcfB (MgSA37_02160), MgSA37_03934.
* Hexadecanoyl-[acp] => 3-Oxostearoyl-[acp]. Hexadecanoyl-[acp] + Malonyl-[acyl-carrier protein] <=> 3-Oxostearoyl-[acp] + Acyl-carrier protein + CO2 (R07762, EC 2.3.1.179, 2.3.1.41). Catalysed by 3-oxoacyl-[acyl-carrier-protein] synthase I: fabB; 3-oxoacyl-[acyl-carrier-protein] synthase II: fabF_1, fabF_4.
* 3-Oxostearoyl-[acp] => (3R)-3-Hydroxyoctadecanoyl-[acyl-carrier protein]. 3-Oxostearoyl-[acp] + NADPH + H+ <=> (3R)-3-Hydroxyoctadecanoyl-[acyl-carrier protein] + NADP+ (R07763, EC 1.1.1.100). Catalysed by 3-oxoacyl-[acyl-carrier protein] reductase: gdhI, fabG_1, fabG_2, fabG_5, fabG_7, fabG_8.
* (3R)-3-Hydroxyoctadecanoyl-[acyl-carrier protein] => (2E)-Octadecenoyl-[acp]. (3R)-3-Hydroxyoctadecanoyl-[acyl-carrier protein] <=> (2E)-Octadecenoyl-[acp] + H2O (R07764, EC 2.3.1.-, 4.2.1.-). Catalysed by 3-hydroxyacyl-[acyl-carrier-protein] dehydratase: MgSA37_02482, MgSA37_02495.
* (2E)-Octadecenoyl-[acp] => Octadecanoyl-[acyl-carrier protein]. (2E)-Octadecenoyl-[acp] + NADH + H+ <=> Octadecanoyl-[acyl-carrier protein] + NAD+ (R07765, EC 1.3.1.9). Catalysed by enoyl-[acyl-carrier protein] reductase I: fabI_1, fabI_2.
* Links Octadecanoyl-[acyl-carrier protein] and Oleoyl-[acyl-carrier protein]. Octadecanoyl-[acyl-carrier protein] + 2 Reduced ferredoxin + Oxygen + 2 H+ <=> Oleoyl-[acyl-carrier protein] + 2 Oxidized ferredoxin + 2 H2O (R03370, EC 1.14.19.2). Catalysed by acyl-[acyl-carrier protein] desaturase: desA1 (MgSA37_04262).
* Links Stearoyl-CoA and Oleoyl-CoA. Stearoyl-CoA + 2 Ferrocytochrome b5 + Oxygen + 2 H+ <=> Oleoyl-CoA + 2 Ferricytochrome b5 + 2 H2O (R02222, EC 1.14.19.1). Catalysed by stearoyl-CoA desaturase (Delta-9 desaturase): MgSA37_00671, MgSA37_01610.

The pathway described above: Fatty acid metabolism - Mucilaginibacter gotjawali
KEGG pathway mgot01212
Class: Pathway map

[Modules complete in this genome]
* beta-Oxidation, acyl-CoA synthesis (M00086)
* Fatty acid biosynthesis, initiation (M00082)
* Fatty acid biosynthesis, elongation (M00083)

[Related pathways]
* Citrate cycle (TCA cycle)
